iPN730 (itsamit/Lachancea-kluyveri): One carbon pool by folate
Organism: an organism or community that the file does not name
10 reactions and 12 genes.
The model file names no subsystems; reactions are grouped by the subsystem or pathway that their identifiers have in BiGG, VMH, KEGG or MetaCyc, so a group may be only a fragment of its pathway.

1. 5 10 methylenetetrahydrofolatereductase NADPH (rxn31870_c0), EC 1.5.1.20
   2 H plus + 5 10 Methylenetetrahydrofolate + NADPH → 5_Methyltetrahydrofolate + NADP  (cytosol)
   Genes: PCCGCIGL_07422 or PCCGCIGL_00422

2. methylenetetrahydrofolate dehydrogenase NADP mitochondrial (rxn00907_m0), EC 1.5.1.5
   5 10 Methylenetetrahydrofolate + NADP ⇌ 5 10 Methenyltetrahydrofolate + NADPH  (mitochondria)
   Genes: PCCGCIGL_01150

3. methenyltetrahydrifikate cyclohydrolase mitochondrial (rxn01211_m0), EC 3.5.4.9
   H2O + 5 10 Methenyltetrahydrofolate ⇌ 10_Formyltetrahydrofolate + H plus  (mitochondria)
   Genes: PCCGCIGL_01150

4. Methionyl tRNA formyltransferase mitochondrial (rxn06538_m0), EC 2.1.2.9
   10_Formyltetrahydrofolate + L Methionyl tRNA → N Formylmethionyl tRNA + H plus + Tetrahydrofolate  (mitochondria)
   Genes: PCCGCIGL_07983

5. dihydrofolate reductase mitochondrial (rxn00686_m0), EC 1.5.1.3
   Dihydrofolate + H plus + NADPH → NADP + Tetrahydrofolate  (mitochondria)
   Genes: PCCGCIGL_07118

6. formate tetrahydrofolate ligase mitochondrial irreversible (rxn00690_m0), EC 6.3.4.3
   ATP + Formate + Tetrahydrofolate → 10_Formyltetrahydrofolate + ADP + Phosphate  (mitochondria)
   Genes: PCCGCIGL_01150

7. tetrahydrofolate aminomethyltransferase mitochondrial (rxn01652_m0), EC 2.1.2.10
   H2O + 5 10 Methenyltetrahydrofolate → 5_Formyltetrahydrofolate + H plus  (mitochondria)
   Genes: PCCGCIGL_03395 or PCCGCIGL_00177 or PCCGCIGL_07754 or PCCGCIGL_02772 or PCCGCIGL_00426

8. methylenetetrahydrofolate dehydrogenase NAD (rxn00906_c0), EC 1.5.1.15
   5 10 Methylenetetrahydrofolate + NAD → 5 10 Methenyltetrahydrofolate + NADH  (cytosol)
   Genes: PCCGCIGL_05528

9. dihydrofolate reductase irreversible (rxn00686_c0), EC 1.5.1.3
   Dihydrofolate + H plus + NADPH → NADP + Tetrahydrofolate  (cytosol)
   Genes: PCCGCIGL_07118

10. 5 formethyltetrahydrofolate cyclo ligase (rxn01653_c0), EC 6.3.3.2
   5_Formyltetrahydrofolate + ATP → ADP + 5 10 Methenyltetrahydrofolate + Phosphate  (cytosol)
   Genes: PCCGCIGL_01504

Genes: PCCGCIGL_07422, PCCGCIGL_00422, PCCGCIGL_01150, PCCGCIGL_03395, PCCGCIGL_00177, PCCGCIGL_07754, PCCGCIGL_02772, PCCGCIGL_00426, PCCGCIGL_05528, PCCGCIGL_07118, PCCGCIGL_07983, PCCGCIGL_01504